Inositol phosphate metabolism - Klebsiella pneumoniae subsp. pneumoniae NTUH-K2044 (serotype K1)
KEGG pathway kpu00562
Organism: Klebsiella pneumoniae subsp. pneumoniae NTUH-K2044 (serotype K1) (Prokaryotes > Bacteria > Enterobacteria > Klebsiella)
The steps and any description are KEGG's general ones. This genome's genes are matched to them by orthology.
Class: Metabolism > Carbohydrate metabolism

[Reactions]
* 1D-myo-Inositol 3-phosphate => myo-Inositol. 1D-myo-Inositol 3-phosphate + H2O <=> myo-Inositol + Orthophosphate (R01187, EC 3.1.3.25). Catalysed by myo-inositol-1(or 4)-monophosphatase: suhB (KP1_4117), KP1_1580, KP1_0314.
* Inositol 1-phosphate => myo-Inositol. Inositol 1-phosphate + H2O <=> myo-Inositol + Orthophosphate (R01185, EC 3.1.3.25). Catalysed by myo-inositol-1(or 4)-monophosphatase: suhB, KP1_1580, KP1_0314.
* myo-Inositol <=> 2,4,6/3,5-Pentahydroxycyclohexanone. myo-Inositol + NAD+ <=> 2,4,6/3,5-Pentahydroxycyclohexanone + NADH + H+ (R01183, EC 1.1.1.18). Catalysed by myo-inositol 2-dehydrogenase / D-chiro-inositol 1-dehydrogenase: KP1_0560, KP1_1420.
* 2,4,6/3,5-Pentahydroxycyclohexanone <=> 3D-3,5/4-Trihydroxycyclohexane-1,2-dione. 2,4,6/3,5-Pentahydroxycyclohexanone <=> 3D-3,5/4-Trihydroxycyclohexane-1,2-dione + H2O (R02782, EC 4.2.1.44). Catalysed by inosose dehydratase: KP1_1417, iolE (KP1_0564), KP1_2844.
* 3D-3,5/4-Trihydroxycyclohexane-1,2-dione => 5-Deoxy-D-glucuronate. 3D-3,5/4-Trihydroxycyclohexane-1,2-dione + H2O <=> 5-Deoxy-D-glucuronate (R08603, EC 3.7.1.22). Catalysed by 3D-(3,5/4)-trihydroxycyclohexane-1,2-dione acylhydrolase (decyclizing): iolD (KP1_0559).
* 5-Deoxy-D-glucuronate <=> 2-Deoxy-5-keto-D-gluconic acid (R08503, EC 5.3.1.30). Catalysed by 5-deoxy-glucuronate isomerase: KP1_0553.
* 2-Deoxy-5-keto-D-gluconic acid => 2-Deoxy-5-keto-D-gluconic acid 6-phosphate. 2-Deoxy-5-keto-D-gluconic acid + ATP <=> 2-Deoxy-5-keto-D-gluconic acid 6-phosphate + ADP (R05661, EC 2.7.1.92). Catalysed by 5-dehydro-2-deoxygluconokinase: iolB (KP1_0558).
* 3-Oxopropanoate => Acetyl-CoA. 3-Oxopropanoate + CoA + NAD+ <=> Acetyl-CoA + CO2 + NADH + H+ (R00705, EC 1.2.1.18, 1.2.1.27). Catalysed by malonate-semialdehyde dehydrogenase (acetylating) / methylmalonate-semialdehyde dehydrogenase: KP1_0552.
* 3-Oxopropanoate => Acetyl-CoA. 3-Oxopropanoate + CoA + NADP+ <=> Acetyl-CoA + CO2 + NADPH + H+ (R00706, EC 1.2.1.18). Catalysed by malonate-semialdehyde dehydrogenase (acetylating) / methylmalonate-semialdehyde dehydrogenase: KP1_0552.
* Glycerone phosphate => D-Glyceraldehyde 3-phosphate. D-Glyceraldehyde 3-phosphate <=> Glycerone phosphate (R01015, EC 5.3.1.1). Catalysed by triosephosphate isomerase (TIM): tpiA (KP1_5362).
* myo-Inositol 4-phosphate => myo-Inositol. myo-Inositol 4-phosphate + H2O <=> myo-Inositol + Orthophosphate (R01186, EC 3.1.3.25). Catalysed by myo-inositol-1(or 4)-monophosphatase: suhB, KP1_1580, KP1_0314.
* Phytic acid => Inositol 1,2,3,5,6-pentakisphosphate. Phytic acid + H2O <=> Inositol 1,2,3,5,6-pentakisphosphate + Orthophosphate (R03372, EC 3.1.3.26). Catalysed by 4-phytase / acid phosphatase: KP1_1578.
* 1D-chiro-Inositol <=> 1-Keto-D-chiro-inositol. 1D-chiro-Inositol + NAD+ <=> 1-Keto-D-chiro-inositol + NADH + H+ (R09951, EC 1.1.1.369). Catalysed by myo-inositol 2-dehydrogenase / D-chiro-inositol 1-dehydrogenase: KP1_0560, KP1_1420.
* 1-Keto-D-chiro-inositol <=> 2,4,6/3,5-Pentahydroxycyclohexanone (R09952, EC 5.3.99.11). Catalysed by 2-keto-myo-inositol isomerase: KP1_0551.
